Cardiolipin Biosynthesis CL(20:2(11Z,14Z)/20:5(5Z,8Z,11Z,14Z,17Z)/16:1(9Z)/22:5(7Z,10Z,13Z,16Z,19Z)) (PW625514)

Organism: Rattus norvegicus
Category: Metabolic
Propagated by homology from PW360078

Description
Cardiolipin (CL) is an important component of the inner mitochondrial membrane where it constitutes about 20% of the total lipid composition. It is essential for the optimal function of numerous enzymes that are involved in mitochondrial energy metabolism (Wikipedia). Cardiolipin biosynthesis occurs mainly in the mitochondria, but there also exists an alternative synthesis route for CDP-diacylglycerol that takes place in the endoplasmic reticulum. This second route may supplement this pathway. All membrane-localized enzymes are coloured dark green in the image. First, dihydroxyacetone phosphate (or glycerone phosphate) from glycolysis is used by the cytosolic enzyme glycerol-3-phosphate dehydrogenase [NAD(+)] to synthesize sn-glycerol 3-phosphate. Second, the mitochondrial outer membrane enzyme glycerol-3-phosphate acyltransferase esterifies an acyl-group to the sn-1 position of sn-glycerol 3-phosphate to form 1-acyl-sn-glycerol 3-phosphate (lysophosphatidic acid or LPA). Third, the enzyme 1-acyl-sn-glycerol-3-phosphate acyltransferase converts LPA into phosphatidic acid (PA or 1,2-diacyl-sn-glycerol 3-phosphate) by esterifying an acyl-group to the sn-2 position of the glycerol backbone. PA is then transferred to the inner mitochondrial membrane to continue cardiolipin synthesis. Fourth, magnesium-dependent phosphatidate cytidylyltransferase catalyzes the conversion of PA into CDP-diacylglycerol. Fifth, CDP-diacylglycerol--glycerol-3-phosphate 3-phosphatidyltransferase synthesizes phosphatidylglycerophosphate (PGP). Sixth, phosphatidylglycerophosphatase and protein-tyrosine phosphatase dephosphorylates PGP to form phosphatidylglycerol (PG). Last, cardiolipin synthase catalyzes the synthesis of cardiolipin by transferring a phosphatidyl group from a second CDP-diacylglycerol to PG. It requires a divalent metal cation cofactor.

Proteins
Glycerol-3-phosphate dehydrogenase [NAD(+)], cytoplasmic (Gpd1, Q5I0F4); Phosphatidate cytidylyltransferase 2 (Cds2, Q91XU8); Phosphatidylglycerophosphatase and protein-tyrosine phosphatase 1 (Ptpmt1, P0C089); Glycerol-3-phosphate acyltransferase; 1-Acyl-sn-glycerol-3-phosphate acyltransferase epsilon; CDP-diacylglycerol--glycerol-3-phosphate 3-phosphatidyltransferase, mitochondrial; Cardiolipin synthase

Genes in the diagram
Gpd1l, Gpat2, Agpat3, Pgs1, Crls1

Metabolites
CDP-DG(16:1(9Z)/22:5(7Z,10Z,13Z,16Z,19Z)); Coenzyme A; Cytidine monophosphate; Cytidine triphosphate; Dihydroxyacetone phosphate; Eicosadienoyl-CoA; Eicosapentaenoyl-CoA; Glycerol 3-phosphate; Hydrogen Ion; LysoPA(20:2(11Z,14Z)/0:0); NAD; NADH; PA(20:2(11Z,14Z)/20:5(5Z,8Z,11Z,14Z,17Z)); PG(16:0/16:0); Phosphate; Pyrophosphate; Water

Reactions among these elements
1. Dihydroxyacetone phosphate + NADH => Glycerol 3-phosphate + NAD; catalyst: Glycerol-3-phosphate dehydrogenase [NAD(+)], cytoplasmic
2. Eicosadienoyl-CoA + Glycerol 3-phosphate => Coenzyme A + LysoPA(20:2(11Z,14Z)/0:0); catalyst: Glycerol-3-phosphate acyltransferase (Gpat2)
3. LysoPA(20:2(11Z,14Z)/0:0) + Eicosapentaenoyl-CoA => Coenzyme A + PA(20:2(11Z,14Z)/20:5(5Z,8Z,11Z,14Z,17Z)); catalyst: 1-Acyl-sn-glycerol-3-phosphate acyltransferase epsilon